One subsystem of output_pathwaytools_ec042 (PaulineGHG/aucomana), a genome-scale metabolic model of an organism or community that the file does not name: 4 reactions and 4 genes.

1. threonine dehydratase biosynthetic (threonine deaminase)
   L-threonine → (2Z)-2-aminobut-2-enoate + H2O + H+  (cytosol)
   Genes: (EC042_3409) or (EC042_4150) or (EC042_3404)

2. RXN-15121
   (2Z)-2-aminobut-2-enoate → 2-iminobutanoate  (cytosol)

3. RXN-15123
   2-iminobutanoate + H2O + H+ → 2-oxobutanoate + ammonium  (cytosol)

4. gamma-glutamyltranspeptidase
   glutathione + hypoglycin A → hypoglycin B + L-cysteinylglycine  (cytosol)
   Genes: EC042_3708

Genes: EC042_3409, EC042_4150, EC042_3404, EC042_3708

Subsystem: hypoglycin biosynthesis